EMBL GEMs Paenibacillus ihumii AT5: Pyrimidine catabolism
Organism: Paenibacillus ihumii AT5
3 reactions and 2 genes.
The model file names no subsystems; reactions are grouped by the subsystem or pathway that their identifiers have in BiGG, VMH, KEGG or MetaCyc, so a group may be only a fragment of its pathway.

reaction | equation | compartment | EC | gene rule | PMID
DHPM1: Dihydropyrimidinase (5,6-dihydrouracil) | 5,6-dihydrouracil + H2O -> H+ + N-Carbamoyl-beta-alanine | cytosol | 3.5.2.2 | WP_055106121.1 | -
UPPN: B-ureidopropionase | 2 H+ + H2O + N-Carbamoyl-beta-alanine -> Beta-Alanine + CO2 + Ammonium | cytosol | 3.5.1.6 | WP_055105827.1 | -
DURAD: Dihydrouracil dehydrogenase (NADP) | 5,6-dihydrouracil + NADP+ <-> H+ + NADPH + Uracil | cytosol | 1.3.1.2 | - | -

Genes: WP_055106121.1, WP_055105827.1